One subsystem of Path2Models BMID000000141760, a genome-scale metabolic model of Escherichia coli (strain ATCC 8739 / DSM 1576 / Crooks): 3 reactions and 4 genes.
The model assigns no subsystems; reactions are grouped by the KEGG pathway of their KEGG reaction, so a group may be only a fragment of its pathway. Arrows are two-way because the pipeline did not curate directions.

1. L-Valine:2-oxoglutarate aminotransferase, EC 2.6.1.42, 2.6.1.6
   3-methyl-2-oxobutanoate + L-glutamate <=> L-valine zwitterion + 2-oxoglutarate  (intracellular)
   Genes: EcolC_4232 or EcolC_0142 or EcolC_1362 or MetaCyc_GI3G_4343_MONOMER

2. L-Isoleucine:2-oxoglutarate aminotransferase, EC 2.6.1.42, 2.6.1.67
   2-oxoglutarate + L-isoleucine zwitterion <=> (S)-3-methyl-2-oxovalerate + L-glutamate  (intracellular)
   Genes: EcolC_4232 or MetaCyc_GI3G_4343_MONOMER

3. L-Leucine:2-oxoglutarate aminotransferase, EC 2.6.1.42, 2.6.1.6, 2.6.1.67
   4-methyl-2-oxopentanoate + L-glutamate <=> L-leucine zwitterion + 2-oxoglutarate  (intracellular)
   Genes: EcolC_4232 or MetaCyc_GI3G_4343_MONOMER

Subsystem: Glucosinolate biosynthesis